One subsystem of Model Exported from COBRA Toolbox (hongzhonglu/yeast_GEM_multi_omics_analysis), a genome-scale metabolic model of Saccharomyces cerevisiae S288C: 334 reactions and 26 genes (part 1 of 3).

1. choline phosphate cytididyltransferase
   choline phosphate + CTP + H+ -> CDP-choline + diphosphate  (cytoplasm)
   Genes: PCT1 [YGR202C]

2. ethanolamine kinase
   ATP + ethanolamine -> ADP + H+ + O-phosphoethanolamine  (cytoplasm)
   Genes: EKI1 [YDR147W] or CKI1 [YLR133W]

3. glycerol-3-phosphate dehydrogenase (NAD)
   dihydroxyacetone phosphate + H+ + NADH -> glycerol 3-phosphate + NAD  (cytoplasm)
   Genes: GPD1 [YDL022W] or GPD2 [YOL059W]

4. glycerophosphodiester phosphodiesterase (glycerophosphocholine)
   H2O + sn-glycero-3-phosphocholine -> choline + glycerol 3-phosphate + H+  (cytoplasm)
   Genes: GDE1 [YPL110C]

5. acyl dhap reductase (16:0), ER membrane
   H+ + NADPH + acylglycerone phosphate (16:0) -> NADP(+) + 1-acyl-sn-glycerol 3-phosphate (16:0)  (cytoplasm)
   Genes: AYR1 [YIL124W]

6. acyl dhap reductase (16:1), ER membrane
   H+ + NADPH + acylglycerone phosphate (16:1) -> NADP(+) + 1-acyl-sn-glycerol 3-phosphate (16:1)  (cytoplasm)
   Genes: AYR1 [YIL124W]

7. acyl dhap reductase (18:0), ER membrane
   H+ + NADPH + acylglycerone phosphate (18:0) -> NADP(+) + 1-acyl-sn-glycerol 3-phosphate (18:0)  (cytoplasm)
   Genes: AYR1 [YIL124W]

8. acyl dhap reductase (18:1), ER membrane
   H+ + NADPH + acylglycerone phosphate (18:1) -> NADP(+) + 1-acyl-sn-glycerol 3-phosphate (18:1)  (cytoplasm)
   Genes: AYR1 [YIL124W]

9. acyl dhap reductase (16:0), lipid particle
   H+ + acylglycerone phosphate (16:0) + NADPH -> 1-acyl-sn-glycerol 3-phosphate (16:0) + NADP(+)  (cytoplasm)
   Genes: AYR1 [YIL124W]

10. acyl dhap reductase (16:1), lipid particle
   H+ + acylglycerone phosphate (16:1) + NADPH -> 1-acyl-sn-glycerol 3-phosphate (16:1) + NADP(+)  (cytoplasm)
   Genes: AYR1 [YIL124W]

11. acyl dhap reductase (18:0), lipid particle
   H+ + acylglycerone phosphate (18:0) + NADPH -> 1-acyl-sn-glycerol 3-phosphate (18:0) + NADP(+)  (cytoplasm)
   Genes: AYR1 [YIL124W]

12. acyl dhap reductase (18:1), lipid particle
   H+ + acylglycerone phosphate (18:1) + NADPH -> 1-acyl-sn-glycerol 3-phosphate (18:1) + NADP(+)  (cytoplasm)
   Genes: AYR1 [YIL124W]

13. CDP-diacylglycerol synthase (1-16:0, 2-16:1), ER membrane
   H+ + phosphatidate (1-16:0, 2-16:1) + CTP <-> diphosphate + CDP-diacylglycerol (1-16:0, 2-16:1)  (cytoplasm)
   Genes: CDS1 [YBR029C]

14. PS synthase (1-16:0, 2-16:1), ER membrane
   CDP-diacylglycerol (1-16:0, 2-16:1) + L-serine -> 2 H+ + CMP + phosphatidyl-L-serine (1-16:0, 2-16:1)  (cytoplasm)
   Genes: CHO1 [YER026C]
   Note: model.S(1281,1138) curated (PR #222)

15. CDP-diacylglycerol synthase (1-16:1, 2-16:1), ER membrane
   H+ + phosphatidate (1-16:1, 2-16:1) + CTP <-> diphosphate + CDP-diacylglycerol (1-16:1, 2-16:1)  (cytoplasm)
   Genes: CDS1 [YBR029C]

16. PS synthase (1-16:1, 2-16:1), ER membrane
   CDP-diacylglycerol (1-16:1, 2-16:1) + L-serine -> 2 H+ + CMP + phosphatidyl-L-serine (1-16:1, 2-16:1)  (cytoplasm)
   Genes: CHO1 [YER026C]
   Note: model.S(1281,1139) curated (PR #222)

17. CDP-diacylglycerol synthase (1-18:0, 2-16:1), ER membrane
   H+ + phosphatidate (1-18:0, 2-16:1) + CTP <-> diphosphate + CDP-diacylglycerol (1-18:0, 2-16:1)  (cytoplasm)
   Genes: CDS1 [YBR029C]

18. PS synthase (1-18:0, 2-16:1), ER membrane
   CDP-diacylglycerol (1-18:0, 2-16:1) + L-serine -> 2 H+ + CMP + phosphatidyl-L-serine (1-18:0, 2-16:1)  (cytoplasm)
   Genes: CHO1 [YER026C]
   Note: model.S(1281,1140) curated (PR #222)

19. CDP-diacylglycerol synthase (1-18:1, 2-16:1), ER membrane
   H+ + phosphatidate (1-18:1, 2-16:1) + CTP <-> diphosphate + CDP-diacylglycerol (1-18:1, 2-16:1)  (cytoplasm)
   Genes: CDS1 [YBR029C]

20. PS synthase (1-18:1, 2-16:1), ER membrane
   CDP-diacylglycerol (1-18:1, 2-16:1) + L-serine -> 2 H+ + CMP + phosphatidyl-L-serine (1-18:1, 2-16:1)  (cytoplasm)
   Genes: CHO1 [YER026C]
   Note: model.S(1281,1141) curated (PR #222)

21. CDP-diacylglycerol synthase (1-16:0, 2-18:1), ER membrane
   H+ + phosphatidate (1-16:0, 2-18:1) + CTP <-> diphosphate + CDP-diacylglycerol (1-16:0, 2-18:1)  (cytoplasm)
   Genes: CDS1 [YBR029C]

22. PS synthase (1-16:0, 2-18:1), ER membrane
   CDP-diacylglycerol (1-16:0, 2-18:1) + L-serine -> 2 H+ + CMP + phosphatidyl-L-serine (1-16:0, 2-18:1)  (cytoplasm)
   Genes: CHO1 [YER026C]
   Note: model.S(1281,1142) curated (PR #222)

23. CDP-diacylglycerol synthase (1-18:0, 2-18:1), ER membrane
   H+ + phosphatidate (1-18:0, 2-18:1) + CTP <-> diphosphate + CDP-diacylglycerol (1-18:0, 2-18:1)  (cytoplasm)
   Genes: CDS1 [YBR029C]

24. PS synthase (1-18:0, 2-18:1), ER membrane
   CDP-diacylglycerol (1-18:0, 2-18:1) + L-serine -> 2 H+ + CMP + phosphatidyl-L-serine (1-18:0, 2-18:1)  (cytoplasm)
   Genes: CHO1 [YER026C]
   Note: model.S(1281,1144) curated (PR #222)

25. CDP-diacylglycerol synthase (1-18:1, 2-18:1), ER membrane
   H+ + phosphatidate (1-18:1, 2-18:1) + CTP <-> diphosphate + CDP-diacylglycerol (1-18:1, 2-18:1)  (cytoplasm)
   Genes: CDS1 [YBR029C]

26. PS synthase (1-18:1, 2-18:1), ER membrane
   CDP-diacylglycerol (1-18:1, 2-18:1) + L-serine -> 2 H+ + CMP + phosphatidyl-L-serine (1-18:1, 2-18:1)  (cytoplasm)
   Genes: CHO1 [YER026C]
   Note: model.S(1281,1145) curated (PR #222)

27. CDP-diacylglycerol synthase (1-18:0, 2-16:1), mitochondrial membrane
   CTP + H+ + phosphatidate (1-18:0, 2-16:1) <-> diphosphate + CDP-diacylglycerol (1-18:0, 2-16:1)  (cytoplasm)
   Genes: CDS1 [YBR029C]

28. CDP-diacylglycerol synthase (1-16:0, 2-18:1), mitochondrial membrane
   CTP + H+ + phosphatidate (1-16:0, 2-18:1) <-> diphosphate + CDP-diacylglycerol (1-16:0, 2-18:1)  (cytoplasm)
   Genes: CDS1 [YBR029C]

29. phosphatidylglycerolphosphate synthase (1-16:0, 2-18:1), mitochondrial membrane
   CDP-diacylglycerol (1-16:0, 2-18:1) + glycerol 3-phosphate -> CMP + 3-(3-sn-phosphatidyl)-sn-glycerol 1-phosphate (1-16:0, 2-18:1)  (cytoplasm)
   Genes: PGS1 [YCL004W]
   Note: model.S(1588,1232) curated (PR #222)

30. PGP phosphatase (1-16:0, 2-18:1), mitochondrial membrane
   3-(3-sn-phosphatidyl)-sn-glycerol 1-phosphate (1-16:0, 2-18:1) + H2O -> 2 H+ + phosphate + phosphatidylglycerol (1-16:0, 2-18:1)  (cytoplasm)
   Genes: GEP4 [YHR100C]
   Note: model.S(1588,1238) curated (PR #222)

31. CL synthase (1-16:1, 2-18:1, 3-16:0, 4-18:1), mitochondrial membrane
   CDP-diacylglycerol (1-16:1, 2-18:1) + phosphatidylglycerol (1-16:0, 2-18:1) -> 2 H+ + CMP + cardiolipin (1-16:1, 2-18:1, 3-16:0, 4-18:1)  (cytoplasm)
   Genes: CRD1 [YDL142C]
   Note: model.S(1588,1274) curated (PR #222)

32. MLCL (2-18:1, 3-16:0, 4-18:1):PC (1-16:0, 2-16:1) acyltransferase, mitochondrial membrane
   monolysocardiolipin (2-18:1, 3-16:0, 4-18:1) + phosphatidylcholine (1-16:0, 2-16:1) <-> cardiolipin (1-16:1, 2-18:1, 3-16:0, 4-18:1) + 1-acylglycerophosphocholine (16:0)  (cytoplasm)
   Genes: TAZ1 [YPR140W]

33. MLCL (2-18:1, 3-16:0, 4-18:1):PC (1-16:1, 2-16:1) acyltransferase, mitochondrial membrane
   monolysocardiolipin (2-18:1, 3-16:0, 4-18:1) + phosphatidylcholine (1-16:1, 2-16:1) <-> cardiolipin (1-16:1, 2-18:1, 3-16:0, 4-18:1) + 1-acylglycerophosphocholine (16:1)  (cytoplasm)
   Genes: TAZ1 [YPR140W]

34. MLCL (2-18:1, 3-16:0, 4-18:1):PC (1-18:0, 2-16:1) acyltransferase, mitochondrial membrane
   monolysocardiolipin (2-18:1, 3-16:0, 4-18:1) + phosphatidylcholine (1-18:0, 2-16:1) <-> cardiolipin (1-16:1, 2-18:1, 3-16:0, 4-18:1) + 1-acylglycerophosphocholine (18:0)  (cytoplasm)
   Genes: TAZ1 [YPR140W]

35. MLCL (2-18:1, 3-16:0, 4-18:1):PC (1-18:1, 2-16:1) acyltransferase, mitochondrial membrane
   monolysocardiolipin (2-18:1, 3-16:0, 4-18:1) + phosphatidylcholine (1-18:1, 2-16:1) <-> cardiolipin (1-16:1, 2-18:1, 3-16:0, 4-18:1) + 1-acylglycerophosphocholine (18:1)  (cytoplasm)
   Genes: TAZ1 [YPR140W]

36. MLCL (2-16:1, 3-16:0, 4-16:1):PC (1-18:1, 2-16:1) acyltransferase, mitochondrial membrane
   monolysocardiolipin (2-16:1, 3-16:0, 4-16:1) + phosphatidylcholine (1-18:1, 2-16:1) <-> cardiolipin (1-16:1, 2-16:1, 3-16:0, 4-16:1) + 1-acylglycerophosphocholine (18:1)  (cytoplasm)
   Genes: TAZ1 [YPR140W]

37. MLCL (2-16:1, 3-16:0, 4-16:1):PC (1-16:0, 2-16:1) acyltransferase, mitochondrial membrane
   monolysocardiolipin (2-16:1, 3-16:0, 4-16:1) + phosphatidylcholine (1-16:0, 2-16:1) <-> cardiolipin (1-16:1, 2-16:1, 3-16:0, 4-16:1) + 1-acylglycerophosphocholine (16:0)  (cytoplasm)
   Genes: TAZ1 [YPR140W]

38. MLCL (2-16:1, 3-16:0, 4-16:1):PC (1-16:1, 2-16:1) acyltransferase, mitochondrial membrane
   monolysocardiolipin (2-16:1, 3-16:0, 4-16:1) + phosphatidylcholine (1-16:1, 2-16:1) <-> cardiolipin (1-16:1, 2-16:1, 3-16:0, 4-16:1) + 1-acylglycerophosphocholine (16:1)  (cytoplasm)
   Genes: TAZ1 [YPR140W]

39. MLCL (2-16:1, 3-16:0, 4-16:1):PC (1-18:0, 2-16:1) acyltransferase, mitochondrial membrane
   monolysocardiolipin (2-16:1, 3-16:0, 4-16:1) + phosphatidylcholine (1-18:0, 2-16:1) <-> cardiolipin (1-16:1, 2-16:1, 3-16:0, 4-16:1) + 1-acylglycerophosphocholine (18:0)  (cytoplasm)
   Genes: TAZ1 [YPR140W]

40. MLCL (2-16:1, 3-16:0, 4-16:1):PC (1-18:0, 2-18:1) acyltransferase, mitochondrial membrane
   monolysocardiolipin (2-16:1, 3-16:0, 4-16:1) + phosphatidylcholine (1-18:0, 2-18:1) <-> cardiolipin (1-18:1, 2-16:1, 3-16:0, 4-16:1) + 1-acylglycerophosphocholine (18:0)  (cytoplasm)
   Genes: TAZ1 [YPR140W]

41. MLCL (2-16:1, 3-16:0, 4-16:1):PC (1-16:0, 2-18:1) acyltransferase, mitochondrial membrane
   monolysocardiolipin (2-16:1, 3-16:0, 4-16:1) + phosphatidylcholine (1-16:0, 2-18:1) <-> cardiolipin (1-18:1, 2-16:1, 3-16:0, 4-16:1) + 1-acylglycerophosphocholine (16:0)  (cytoplasm)
   Genes: TAZ1 [YPR140W]

42. MLCL (2-16:1, 3-16:0, 4-16:1):PC (1-16:1, 2-18:1) acyltransferase, mitochondrial membrane
   monolysocardiolipin (2-16:1, 3-16:0, 4-16:1) + phosphatidylcholine (1-16:1, 2-18:1) <-> cardiolipin (1-18:1, 2-16:1, 3-16:0, 4-16:1) + 1-acylglycerophosphocholine (16:1)  (cytoplasm)
   Genes: TAZ1 [YPR140W]

43. MLCL (2-16:1, 3-16:0, 4-16:1):PC (1-18:1, 2-18:1) acyltransferase, mitochondrial membrane
   monolysocardiolipin (2-16:1, 3-16:0, 4-16:1) + phosphatidylcholine (1-18:1, 2-18:1) <-> cardiolipin (1-18:1, 2-16:1, 3-16:0, 4-16:1) + 1-acylglycerophosphocholine (18:1)  (cytoplasm)
   Genes: TAZ1 [YPR140W]

44. MLCL (2-16:1, 3-16:1, 4-16:1):PC (1-18:1, 2-16:1) acyltransferase, mitochondrial membrane
   monolysocardiolipin (2-16:1, 3-16:1, 4-16:1) + phosphatidylcholine (1-18:1, 2-16:1) <-> cardiolipin (1-16:1, 2-16:1, 3-16:1, 4-16:1) + 1-acylglycerophosphocholine (18:1)  (cytoplasm)
   Genes: TAZ1 [YPR140W]

45. MLCL (2-16:1, 3-16:1, 4-16:1):PC (1-16:0, 2-16:1) acyltransferase, mitochondrial membrane
   monolysocardiolipin (2-16:1, 3-16:1, 4-16:1) + phosphatidylcholine (1-16:0, 2-16:1) <-> cardiolipin (1-16:1, 2-16:1, 3-16:1, 4-16:1) + 1-acylglycerophosphocholine (16:0)  (cytoplasm)
   Genes: TAZ1 [YPR140W]

46. MLCL (2-16:1, 3-16:1, 4-16:1):PC (1-16:1, 2-16:1) acyltransferase, mitochondrial membrane
   monolysocardiolipin (2-16:1, 3-16:1, 4-16:1) + phosphatidylcholine (1-16:1, 2-16:1) <-> cardiolipin (1-16:1, 2-16:1, 3-16:1, 4-16:1) + 1-acylglycerophosphocholine (16:1)  (cytoplasm)
   Genes: TAZ1 [YPR140W]

47. MLCL (2-16:1, 3-16:1, 4-16:1):PC (1-18:0, 2-16:1) acyltransferase, mitochondrial membrane
   monolysocardiolipin (2-16:1, 3-16:1, 4-16:1) + phosphatidylcholine (1-18:0, 2-16:1) <-> cardiolipin (1-16:1, 2-16:1, 3-16:1, 4-16:1) + 1-acylglycerophosphocholine (18:0)  (cytoplasm)
   Genes: TAZ1 [YPR140W]

48. MLCL (1-16:1, 2-16:1, 4-16:1):PC (1-16:0, 2-16:1) acyltransferase, mitochondrial membrane
   monolysocardiolipin (1-16:1, 2-16:1, 4-16:1) + phosphatidylcholine (1-16:0, 2-16:1) <-> cardiolipin (1-16:1, 2-16:1, 3-16:1, 4-16:1) + 1-acylglycerophosphocholine (16:0)  (cytoplasm)
   Genes: TAZ1 [YPR140W]

49. MLCL (1-16:1, 2-16:1, 4-16:1):PC (1-16:1, 2-16:1) acyltransferase, mitochondrial membrane
   monolysocardiolipin (1-16:1, 2-16:1, 4-16:1) + phosphatidylcholine (1-16:1, 2-16:1) <-> cardiolipin (1-16:1, 2-16:1, 3-16:1, 4-16:1) + 1-acylglycerophosphocholine (16:1)  (cytoplasm)
   Genes: TAZ1 [YPR140W]

50. MLCL (1-16:1, 2-16:1, 4-16:1):PC (1-18:0, 2-16:1) acyltransferase, mitochondrial membrane
   monolysocardiolipin (1-16:1, 2-16:1, 4-16:1) + phosphatidylcholine (1-18:0, 2-16:1) <-> cardiolipin (1-16:1, 2-16:1, 3-16:1, 4-16:1) + 1-acylglycerophosphocholine (18:0)  (cytoplasm)
   Genes: TAZ1 [YPR140W]

51. MLCL (1-16:1, 2-16:1, 4-16:1):PC (1-18:1, 2-16:1) acyltransferase, mitochondrial membrane
   monolysocardiolipin (1-16:1, 2-16:1, 4-16:1) + phosphatidylcholine (1-18:1, 2-16:1) <-> cardiolipin (1-16:1, 2-16:1, 3-16:1, 4-16:1) + 1-acylglycerophosphocholine (18:1)  (cytoplasm)
   Genes: TAZ1 [YPR140W]

52. MLCL (2-16:1, 3-16:1, 4-16:1):PC (1-18:1, 2-18:1) acyltransferase, mitochondrial membrane
   monolysocardiolipin (2-16:1, 3-16:1, 4-16:1) + phosphatidylcholine (1-18:1, 2-18:1) <-> cardiolipin (1-18:1, 2-16:1, 3-16:1, 4-16:1) + 1-acylglycerophosphocholine (18:1)  (cytoplasm)
   Genes: TAZ1 [YPR140W]

53. MLCL (2-16:1, 3-16:1, 4-16:1):PC (1-16:0, 2-18:1) acyltransferase, mitochondrial membrane
   monolysocardiolipin (2-16:1, 3-16:1, 4-16:1) + phosphatidylcholine (1-16:0, 2-18:1) <-> cardiolipin (1-18:1, 2-16:1, 3-16:1, 4-16:1) + 1-acylglycerophosphocholine (16:0)  (cytoplasm)
   Genes: TAZ1 [YPR140W]

54. MLCL (2-16:1, 3-16:1, 4-16:1):PC (1-16:1, 2-18:1) acyltransferase, mitochondrial membrane
   monolysocardiolipin (2-16:1, 3-16:1, 4-16:1) + phosphatidylcholine (1-16:1, 2-18:1) <-> cardiolipin (1-18:1, 2-16:1, 3-16:1, 4-16:1) + 1-acylglycerophosphocholine (16:1)  (cytoplasm)
   Genes: TAZ1 [YPR140W]

55. MLCL (2-16:1, 3-16:1, 4-16:1):PC (1-18:0, 2-18:1) acyltransferase, mitochondrial membrane
   monolysocardiolipin (2-16:1, 3-16:1, 4-16:1) + phosphatidylcholine (1-18:0, 2-18:1) <-> cardiolipin (1-18:1, 2-16:1, 3-16:1, 4-16:1) + 1-acylglycerophosphocholine (18:0)  (cytoplasm)
   Genes: TAZ1 [YPR140W]

56. MLCL (1-18:1, 2-16:1, 4-16:1):PC (1-16:0, 2-16:1) acyltransferase, mitochondrial membrane
   monolysocardiolipin (1-18:1, 2-16:1, 4-16:1) + phosphatidylcholine (1-16:0, 2-16:1) <-> cardiolipin (1-18:1, 2-16:1, 3-16:1, 4-16:1) + 1-acylglycerophosphocholine (16:0)  (cytoplasm)
   Genes: TAZ1 [YPR140W]

57. MLCL (1-18:1, 2-16:1, 4-16:1):PC (1-16:1, 2-16:1) acyltransferase, mitochondrial membrane
   monolysocardiolipin (1-18:1, 2-16:1, 4-16:1) + phosphatidylcholine (1-16:1, 2-16:1) <-> cardiolipin (1-18:1, 2-16:1, 3-16:1, 4-16:1) + 1-acylglycerophosphocholine (16:1)  (cytoplasm)
   Genes: TAZ1 [YPR140W]

58. MLCL (1-18:1, 2-16:1, 4-16:1):PC (1-18:0, 2-16:1) acyltransferase, mitochondrial membrane
   monolysocardiolipin (1-18:1, 2-16:1, 4-16:1) + phosphatidylcholine (1-18:0, 2-16:1) <-> cardiolipin (1-18:1, 2-16:1, 3-16:1, 4-16:1) + 1-acylglycerophosphocholine (18:0)  (cytoplasm)
   Genes: TAZ1 [YPR140W]

59. MLCL (1-18:1, 2-16:1, 4-16:1):PC (1-18:1, 2-16:1) acyltransferase, mitochondrial membrane
   monolysocardiolipin (1-18:1, 2-16:1, 4-16:1) + phosphatidylcholine (1-18:1, 2-16:1) <-> cardiolipin (1-18:1, 2-16:1, 3-16:1, 4-16:1) + 1-acylglycerophosphocholine (18:1)  (cytoplasm)
   Genes: TAZ1 [YPR140W]

60. MLCL (2-16:1, 3-18:0, 4-16:1):PC (1-18:1, 2-16:1) acyltransferase, mitochondrial membrane
   monolysocardiolipin (2-16:1, 3-18:0, 4-16:1) + phosphatidylcholine (1-18:1, 2-16:1) <-> cardiolipin (1-16:1, 2-16:1, 3-18:0, 4-16:1) + 1-acylglycerophosphocholine (18:1)  (cytoplasm)
   Genes: TAZ1 [YPR140W]

61. MLCL (2-16:1, 3-18:0, 4-16:1):PC (1-16:0, 2-16:1) acyltransferase, mitochondrial membrane
   monolysocardiolipin (2-16:1, 3-18:0, 4-16:1) + phosphatidylcholine (1-16:0, 2-16:1) <-> cardiolipin (1-16:1, 2-16:1, 3-18:0, 4-16:1) + 1-acylglycerophosphocholine (16:0)  (cytoplasm)
   Genes: TAZ1 [YPR140W]

62. MLCL (2-16:1, 3-18:0, 4-16:1):PC (1-16:1, 2-16:1) acyltransferase, mitochondrial membrane
   monolysocardiolipin (2-16:1, 3-18:0, 4-16:1) + phosphatidylcholine (1-16:1, 2-16:1) <-> cardiolipin (1-16:1, 2-16:1, 3-18:0, 4-16:1) + 1-acylglycerophosphocholine (16:1)  (cytoplasm)
   Genes: TAZ1 [YPR140W]

63. MLCL (2-16:1, 3-18:0, 4-16:1):PC (1-18:0, 2-16:1) acyltransferase, mitochondrial membrane
   monolysocardiolipin (2-16:1, 3-18:0, 4-16:1) + phosphatidylcholine (1-18:0, 2-16:1) <-> cardiolipin (1-16:1, 2-16:1, 3-18:0, 4-16:1) + 1-acylglycerophosphocholine (18:0)  (cytoplasm)
   Genes: TAZ1 [YPR140W]

64. MLCL (2-16:1, 3-18:0, 4-16:1):PC (1-18:0, 2-18:1) acyltransferase, mitochondrial membrane
   monolysocardiolipin (2-16:1, 3-18:0, 4-16:1) + phosphatidylcholine (1-18:0, 2-18:1) <-> cardiolipin (1-18:1, 2-16:1, 3-18:0, 4-16:1) + 1-acylglycerophosphocholine (18:0)  (cytoplasm)
   Genes: TAZ1 [YPR140W]

65. MLCL (2-16:1, 3-18:0, 4-16:1):PC (1-16:0, 2-18:1) acyltransferase, mitochondrial membrane
   monolysocardiolipin (2-16:1, 3-18:0, 4-16:1) + phosphatidylcholine (1-16:0, 2-18:1) <-> cardiolipin (1-18:1, 2-16:1, 3-18:0, 4-16:1) + 1-acylglycerophosphocholine (16:0)  (cytoplasm)
   Genes: TAZ1 [YPR140W]

66. MLCL (2-16:1, 3-18:0, 4-16:1):PC (1-16:1, 2-18:1) acyltransferase, mitochondrial membrane
   monolysocardiolipin (2-16:1, 3-18:0, 4-16:1) + phosphatidylcholine (1-16:1, 2-18:1) <-> cardiolipin (1-18:1, 2-16:1, 3-18:0, 4-16:1) + 1-acylglycerophosphocholine (16:1)  (cytoplasm)
   Genes: TAZ1 [YPR140W]

67. MLCL (2-16:1, 3-18:0, 4-16:1):PC (1-18:1, 2-18:1) acyltransferase, mitochondrial membrane
   monolysocardiolipin (2-16:1, 3-18:0, 4-16:1) + phosphatidylcholine (1-18:1, 2-18:1) <-> cardiolipin (1-18:1, 2-16:1, 3-18:0, 4-16:1) + 1-acylglycerophosphocholine (18:1)  (cytoplasm)
   Genes: TAZ1 [YPR140W]

68. MLCL (2-16:1, 3-18:1, 4-16:1):PC (1-18:1, 2-16:1) acyltransferase, mitochondrial membrane
   monolysocardiolipin (2-16:1, 3-18:1, 4-16:1) + phosphatidylcholine (1-18:1, 2-16:1) <-> cardiolipin (1-16:1, 2-16:1, 3-18:1, 4-16:1) + 1-acylglycerophosphocholine (18:1)  (cytoplasm)
   Genes: TAZ1 [YPR140W]

69. MLCL (2-16:1, 3-18:1, 4-16:1):PC (1-16:0, 2-16:1) acyltransferase, mitochondrial membrane
   monolysocardiolipin (2-16:1, 3-18:1, 4-16:1) + phosphatidylcholine (1-16:0, 2-16:1) <-> cardiolipin (1-16:1, 2-16:1, 3-18:1, 4-16:1) + 1-acylglycerophosphocholine (16:0)  (cytoplasm)
   Genes: TAZ1 [YPR140W]

70. MLCL (2-16:1, 3-18:1, 4-16:1):PC (1-16:1, 2-16:1) acyltransferase, mitochondrial membrane
   monolysocardiolipin (2-16:1, 3-18:1, 4-16:1) + phosphatidylcholine (1-16:1, 2-16:1) <-> cardiolipin (1-16:1, 2-16:1, 3-18:1, 4-16:1) + 1-acylglycerophosphocholine (16:1)  (cytoplasm)
   Genes: TAZ1 [YPR140W]

71. MLCL (2-16:1, 3-18:1, 4-16:1):PC (1-18:0, 2-16:1) acyltransferase, mitochondrial membrane
   monolysocardiolipin (2-16:1, 3-18:1, 4-16:1) + phosphatidylcholine (1-18:0, 2-16:1) <-> cardiolipin (1-16:1, 2-16:1, 3-18:1, 4-16:1) + 1-acylglycerophosphocholine (18:0)  (cytoplasm)
   Genes: TAZ1 [YPR140W]

72. MLCL (1-16:1, 2-16:1, 4-16:1):PC (1-16:0, 2-18:1) acyltransferase, mitochondrial membrane
   monolysocardiolipin (1-16:1, 2-16:1, 4-16:1) + phosphatidylcholine (1-16:0, 2-18:1) <-> cardiolipin (1-16:1, 2-16:1, 3-18:1, 4-16:1) + 1-acylglycerophosphocholine (16:0)  (cytoplasm)
   Genes: TAZ1 [YPR140W]

73. MLCL (1-16:1, 2-16:1, 4-16:1):PC (1-16:1, 2-18:1) acyltransferase, mitochondrial membrane
   monolysocardiolipin (1-16:1, 2-16:1, 4-16:1) + phosphatidylcholine (1-16:1, 2-18:1) <-> cardiolipin (1-16:1, 2-16:1, 3-18:1, 4-16:1) + 1-acylglycerophosphocholine (16:1)  (cytoplasm)
   Genes: TAZ1 [YPR140W]

74. MLCL (1-16:1, 2-16:1, 4-16:1):PC (1-18:0, 2-18:1) acyltransferase, mitochondrial membrane
   monolysocardiolipin (1-16:1, 2-16:1, 4-16:1) + phosphatidylcholine (1-18:0, 2-18:1) <-> cardiolipin (1-16:1, 2-16:1, 3-18:1, 4-16:1) + 1-acylglycerophosphocholine (18:0)  (cytoplasm)
   Genes: TAZ1 [YPR140W]

75. MLCL (1-16:1, 2-16:1, 4-16:1):PC (1-18:1, 2-18:1) acyltransferase, mitochondrial membrane
   monolysocardiolipin (1-16:1, 2-16:1, 4-16:1) + phosphatidylcholine (1-18:1, 2-18:1) <-> cardiolipin (1-16:1, 2-16:1, 3-18:1, 4-16:1) + 1-acylglycerophosphocholine (18:1)  (cytoplasm)
   Genes: TAZ1 [YPR140W]

76. MLCL (2-16:1, 3-18:1, 4-16:1):PC (1-18:1, 2-18:1) acyltransferase, mitochondrial membrane
   monolysocardiolipin (2-16:1, 3-18:1, 4-16:1) + phosphatidylcholine (1-18:1, 2-18:1) <-> cardiolipin (1-18:1, 2-16:1, 3-18:1, 4-16:1) + 1-acylglycerophosphocholine (18:1)  (cytoplasm)
   Genes: TAZ1 [YPR140W]

77. MLCL (2-16:1, 3-18:1, 4-16:1):PC (1-16:0, 2-18:1) acyltransferase, mitochondrial membrane
   monolysocardiolipin (2-16:1, 3-18:1, 4-16:1) + phosphatidylcholine (1-16:0, 2-18:1) <-> cardiolipin (1-18:1, 2-16:1, 3-18:1, 4-16:1) + 1-acylglycerophosphocholine (16:0)  (cytoplasm)
   Genes: TAZ1 [YPR140W]

78. MLCL (2-16:1, 3-18:1, 4-16:1):PC (1-16:1, 2-18:1) acyltransferase, mitochondrial membrane
   monolysocardiolipin (2-16:1, 3-18:1, 4-16:1) + phosphatidylcholine (1-16:1, 2-18:1) <-> cardiolipin (1-18:1, 2-16:1, 3-18:1, 4-16:1) + 1-acylglycerophosphocholine (16:1)  (cytoplasm)
   Genes: TAZ1 [YPR140W]

79. MLCL (2-16:1, 3-18:1, 4-16:1):PC (1-18:0, 2-18:1) acyltransferase, mitochondrial membrane
   monolysocardiolipin (2-16:1, 3-18:1, 4-16:1) + phosphatidylcholine (1-18:0, 2-18:1) <-> cardiolipin (1-18:1, 2-16:1, 3-18:1, 4-16:1) + 1-acylglycerophosphocholine (18:0)  (cytoplasm)
   Genes: TAZ1 [YPR140W]

80. MLCL (1-18:1, 2-16:1, 4-16:1):PC (1-16:0, 2-18:1) acyltransferase, mitochondrial membrane
   monolysocardiolipin (1-18:1, 2-16:1, 4-16:1) + phosphatidylcholine (1-16:0, 2-18:1) <-> cardiolipin (1-18:1, 2-16:1, 3-18:1, 4-16:1) + 1-acylglycerophosphocholine (16:0)  (cytoplasm)
   Genes: TAZ1 [YPR140W]

81. MLCL (1-18:1, 2-16:1, 4-16:1):PC (1-16:1, 2-18:1) acyltransferase, mitochondrial membrane
   monolysocardiolipin (1-18:1, 2-16:1, 4-16:1) + phosphatidylcholine (1-16:1, 2-18:1) <-> cardiolipin (1-18:1, 2-16:1, 3-18:1, 4-16:1) + 1-acylglycerophosphocholine (16:1)  (cytoplasm)
   Genes: TAZ1 [YPR140W]

82. MLCL (1-18:1, 2-16:1, 4-16:1):PC (1-18:0, 2-18:1) acyltransferase, mitochondrial membrane
   monolysocardiolipin (1-18:1, 2-16:1, 4-16:1) + phosphatidylcholine (1-18:0, 2-18:1) <-> cardiolipin (1-18:1, 2-16:1, 3-18:1, 4-16:1) + 1-acylglycerophosphocholine (18:0)  (cytoplasm)
   Genes: TAZ1 [YPR140W]

83. MLCL (1-18:1, 2-16:1, 4-16:1):PC (1-18:1, 2-18:1) acyltransferase, mitochondrial membrane
   monolysocardiolipin (1-18:1, 2-16:1, 4-16:1) + phosphatidylcholine (1-18:1, 2-18:1) <-> cardiolipin (1-18:1, 2-16:1, 3-18:1, 4-16:1) + 1-acylglycerophosphocholine (18:1)  (cytoplasm)
   Genes: TAZ1 [YPR140W]

84. MLCL (2-16:1, 3-16:0, 4-18:1):PC (1-18:1, 2-16:1) acyltransferase, mitochondrial membrane
   monolysocardiolipin (2-16:1, 3-16:0, 4-18:1) + phosphatidylcholine (1-18:1, 2-16:1) <-> cardiolipin (1-16:1, 2-16:1, 3-16:0, 4-18:1) + 1-acylglycerophosphocholine (18:1)  (cytoplasm)
   Genes: TAZ1 [YPR140W]

85. MLCL (2-16:1, 3-16:0, 4-18:1):PC (1-16:0, 2-16:1) acyltransferase, mitochondrial membrane
   monolysocardiolipin (2-16:1, 3-16:0, 4-18:1) + phosphatidylcholine (1-16:0, 2-16:1) <-> cardiolipin (1-16:1, 2-16:1, 3-16:0, 4-18:1) + 1-acylglycerophosphocholine (16:0)  (cytoplasm)
   Genes: TAZ1 [YPR140W]

86. MLCL (2-16:1, 3-16:0, 4-18:1):PC (1-16:1, 2-16:1) acyltransferase, mitochondrial membrane
   monolysocardiolipin (2-16:1, 3-16:0, 4-18:1) + phosphatidylcholine (1-16:1, 2-16:1) <-> cardiolipin (1-16:1, 2-16:1, 3-16:0, 4-18:1) + 1-acylglycerophosphocholine (16:1)  (cytoplasm)
   Genes: TAZ1 [YPR140W]

87. MLCL (2-16:1, 3-16:0, 4-18:1):PC (1-18:0, 2-16:1) acyltransferase, mitochondrial membrane
   monolysocardiolipin (2-16:1, 3-16:0, 4-18:1) + phosphatidylcholine (1-18:0, 2-16:1) <-> cardiolipin (1-16:1, 2-16:1, 3-16:0, 4-18:1) + 1-acylglycerophosphocholine (18:0)  (cytoplasm)
   Genes: TAZ1 [YPR140W]

88. MLCL (2-16:1, 3-16:0, 4-18:1):PC (1-18:0, 2-18:1) acyltransferase, mitochondrial membrane
   monolysocardiolipin (2-16:1, 3-16:0, 4-18:1) + phosphatidylcholine (1-18:0, 2-18:1) <-> cardiolipin (1-18:1, 2-16:1, 3-16:0, 4-18:1) + 1-acylglycerophosphocholine (18:0)  (cytoplasm)
   Genes: TAZ1 [YPR140W]

89. MLCL (2-16:1, 3-16:0, 4-18:1):PC (1-16:0, 2-18:1) acyltransferase, mitochondrial membrane
   monolysocardiolipin (2-16:1, 3-16:0, 4-18:1) + phosphatidylcholine (1-16:0, 2-18:1) <-> cardiolipin (1-18:1, 2-16:1, 3-16:0, 4-18:1) + 1-acylglycerophosphocholine (16:0)  (cytoplasm)
   Genes: TAZ1 [YPR140W]

90. MLCL (2-16:1, 3-16:0, 4-18:1):PC (1-16:1, 2-18:1) acyltransferase, mitochondrial membrane
   monolysocardiolipin (2-16:1, 3-16:0, 4-18:1) + phosphatidylcholine (1-16:1, 2-18:1) <-> cardiolipin (1-18:1, 2-16:1, 3-16:0, 4-18:1) + 1-acylglycerophosphocholine (16:1)  (cytoplasm)
   Genes: TAZ1 [YPR140W]

91. MLCL (2-16:1, 3-16:0, 4-18:1):PC (1-18:1, 2-18:1) acyltransferase, mitochondrial membrane
   monolysocardiolipin (2-16:1, 3-16:0, 4-18:1) + phosphatidylcholine (1-18:1, 2-18:1) <-> cardiolipin (1-18:1, 2-16:1, 3-16:0, 4-18:1) + 1-acylglycerophosphocholine (18:1)  (cytoplasm)
   Genes: TAZ1 [YPR140W]

92. MLCL (2-16:1, 3-16:1, 4-18:1):PC (1-18:1, 2-16:1) acyltransferase, mitochondrial membrane
   monolysocardiolipin (2-16:1, 3-16:1, 4-18:1) + phosphatidylcholine (1-18:1, 2-16:1) <-> cardiolipin (1-16:1, 2-16:1, 3-16:1, 4-18:1) + 1-acylglycerophosphocholine (18:1)  (cytoplasm)
   Genes: TAZ1 [YPR140W]

93. MLCL (2-16:1, 3-16:1, 4-18:1):PC (1-16:0, 2-16:1) acyltransferase, mitochondrial membrane
   monolysocardiolipin (2-16:1, 3-16:1, 4-18:1) + phosphatidylcholine (1-16:0, 2-16:1) <-> cardiolipin (1-16:1, 2-16:1, 3-16:1, 4-18:1) + 1-acylglycerophosphocholine (16:0)  (cytoplasm)
   Genes: TAZ1 [YPR140W]

94. MLCL (2-16:1, 3-16:1, 4-18:1):PC (1-16:1, 2-16:1) acyltransferase, mitochondrial membrane
   monolysocardiolipin (2-16:1, 3-16:1, 4-18:1) + phosphatidylcholine (1-16:1, 2-16:1) <-> cardiolipin (1-16:1, 2-16:1, 3-16:1, 4-18:1) + 1-acylglycerophosphocholine (16:1)  (cytoplasm)
   Genes: TAZ1 [YPR140W]

95. MLCL (2-16:1, 3-16:1, 4-18:1):PC (1-18:0, 2-16:1) acyltransferase, mitochondrial membrane
   monolysocardiolipin (2-16:1, 3-16:1, 4-18:1) + phosphatidylcholine (1-18:0, 2-16:1) <-> cardiolipin (1-16:1, 2-16:1, 3-16:1, 4-18:1) + 1-acylglycerophosphocholine (18:0)  (cytoplasm)
   Genes: TAZ1 [YPR140W]

96. MLCL (1-16:1, 2-16:1, 4-18:1):PC (1-16:0, 2-16:1) acyltransferase, mitochondrial membrane
   monolysocardiolipin (1-16:1, 2-16:1, 4-18:1) + phosphatidylcholine (1-16:0, 2-16:1) <-> cardiolipin (1-16:1, 2-16:1, 3-16:1, 4-18:1) + 1-acylglycerophosphocholine (16:0)  (cytoplasm)
   Genes: TAZ1 [YPR140W]

97. MLCL (1-16:1, 2-16:1, 4-18:1):PC (1-16:1, 2-16:1) acyltransferase, mitochondrial membrane
   monolysocardiolipin (1-16:1, 2-16:1, 4-18:1) + phosphatidylcholine (1-16:1, 2-16:1) <-> cardiolipin (1-16:1, 2-16:1, 3-16:1, 4-18:1) + 1-acylglycerophosphocholine (16:1)  (cytoplasm)
   Genes: TAZ1 [YPR140W]

98. MLCL (1-16:1, 2-16:1, 4-18:1):PC (1-18:0, 2-16:1) acyltransferase, mitochondrial membrane
   monolysocardiolipin (1-16:1, 2-16:1, 4-18:1) + phosphatidylcholine (1-18:0, 2-16:1) <-> cardiolipin (1-16:1, 2-16:1, 3-16:1, 4-18:1) + 1-acylglycerophosphocholine (18:0)  (cytoplasm)
   Genes: TAZ1 [YPR140W]

99. MLCL (1-16:1, 2-16:1, 4-18:1):PC (1-18:1, 2-16:1) acyltransferase, mitochondrial membrane
   monolysocardiolipin (1-16:1, 2-16:1, 4-18:1) + phosphatidylcholine (1-18:1, 2-16:1) <-> cardiolipin (1-16:1, 2-16:1, 3-16:1, 4-18:1) + 1-acylglycerophosphocholine (18:1)  (cytoplasm)
   Genes: TAZ1 [YPR140W]

100. MLCL (2-16:1, 3-16:1, 4-18:1):PC (1-18:1, 2-18:1) acyltransferase, mitochondrial membrane
   monolysocardiolipin (2-16:1, 3-16:1, 4-18:1) + phosphatidylcholine (1-18:1, 2-18:1) <-> cardiolipin (1-18:1, 2-16:1, 3-16:1, 4-18:1) + 1-acylglycerophosphocholine (18:1)  (cytoplasm)
   Genes: TAZ1 [YPR140W]

101. MLCL (2-16:1, 3-16:1, 4-18:1):PC (1-16:0, 2-18:1) acyltransferase, mitochondrial membrane
   monolysocardiolipin (2-16:1, 3-16:1, 4-18:1) + phosphatidylcholine (1-16:0, 2-18:1) <-> cardiolipin (1-18:1, 2-16:1, 3-16:1, 4-18:1) + 1-acylglycerophosphocholine (16:0)  (cytoplasm)
   Genes: TAZ1 [YPR140W]

102. MLCL (2-16:1, 3-16:1, 4-18:1):PC (1-16:1, 2-18:1) acyltransferase, mitochondrial membrane
   monolysocardiolipin (2-16:1, 3-16:1, 4-18:1) + phosphatidylcholine (1-16:1, 2-18:1) <-> cardiolipin (1-18:1, 2-16:1, 3-16:1, 4-18:1) + 1-acylglycerophosphocholine (16:1)  (cytoplasm)
   Genes: TAZ1 [YPR140W]

103. MLCL (2-16:1, 3-16:1, 4-18:1):PC (1-18:0, 2-18:1) acyltransferase, mitochondrial membrane
   monolysocardiolipin (2-16:1, 3-16:1, 4-18:1) + phosphatidylcholine (1-18:0, 2-18:1) <-> cardiolipin (1-18:1, 2-16:1, 3-16:1, 4-18:1) + 1-acylglycerophosphocholine (18:0)  (cytoplasm)
   Genes: TAZ1 [YPR140W]

104. MLCL (1-18:1, 2-16:1, 4-18:1):PC (1-16:0, 2-16:1) acyltransferase, mitochondrial membrane
   monolysocardiolipin (1-18:1, 2-16:1, 4-18:1) + phosphatidylcholine (1-16:0, 2-16:1) <-> cardiolipin (1-18:1, 2-16:1, 3-16:1, 4-18:1) + 1-acylglycerophosphocholine (16:0)  (cytoplasm)
   Genes: TAZ1 [YPR140W]

105. MLCL (1-18:1, 2-16:1, 4-18:1):PC (1-16:1, 2-16:1) acyltransferase, mitochondrial membrane
   monolysocardiolipin (1-18:1, 2-16:1, 4-18:1) + phosphatidylcholine (1-16:1, 2-16:1) <-> cardiolipin (1-18:1, 2-16:1, 3-16:1, 4-18:1) + 1-acylglycerophosphocholine (16:1)  (cytoplasm)
   Genes: TAZ1 [YPR140W]

106. MLCL (1-18:1, 2-16:1, 4-18:1):PC (1-18:0, 2-16:1) acyltransferase, mitochondrial membrane
   monolysocardiolipin (1-18:1, 2-16:1, 4-18:1) + phosphatidylcholine (1-18:0, 2-16:1) <-> cardiolipin (1-18:1, 2-16:1, 3-16:1, 4-18:1) + 1-acylglycerophosphocholine (18:0)  (cytoplasm)
   Genes: TAZ1 [YPR140W]

107. MLCL (1-18:1, 2-16:1, 4-18:1):PC (1-18:1, 2-16:1) acyltransferase, mitochondrial membrane
   monolysocardiolipin (1-18:1, 2-16:1, 4-18:1) + phosphatidylcholine (1-18:1, 2-16:1) <-> cardiolipin (1-18:1, 2-16:1, 3-16:1, 4-18:1) + 1-acylglycerophosphocholine (18:1)  (cytoplasm)
   Genes: TAZ1 [YPR140W]

108. MLCL (2-18:1, 3-16:0, 4-16:1):PC (1-18:1, 2-16:1) acyltransferase, mitochondrial membrane
   monolysocardiolipin (2-18:1, 3-16:0, 4-16:1) + phosphatidylcholine (1-18:1, 2-16:1) <-> cardiolipin (1-16:1, 2-18:1, 3-16:0, 4-16:1) + 1-acylglycerophosphocholine (18:1)  (cytoplasm)
   Genes: TAZ1 [YPR140W]

109. MLCL (2-18:1, 3-16:0, 4-16:1):PC (1-16:0, 2-16:1) acyltransferase, mitochondrial membrane
   monolysocardiolipin (2-18:1, 3-16:0, 4-16:1) + phosphatidylcholine (1-16:0, 2-16:1) <-> cardiolipin (1-16:1, 2-18:1, 3-16:0, 4-16:1) + 1-acylglycerophosphocholine (16:0)  (cytoplasm)
   Genes: TAZ1 [YPR140W]

Subsystem: Glycerophospholipid metabolism